Cardiolipin Biosynthesis CL(i-13:0/14:0/i-17:0/18:0) (SMP0310705)

Organism: Mus musculus
Category: Metabolite Pathway / Metabolic

Description:
Cardiolipin (CL) is an important component of the inner mitochondrial membrane where it constitutes about 20% of the total lipid composition. It is essential for the optimal function of numerous enzymes that are involved in mitochondrial energy metabolism (Wikipedia). Cardiolipin biosynthesis occurs mainly in the mitochondria, but there also exists an alternative synthesis route for CDP-diacylglycerol that takes place in the endoplasmic reticulum. This second route may supplement this pathway. All membrane-localized enzymes are coloured dark green in the image. First, dihydroxyacetone phosphate (or glycerone phosphate) from glycolysis is used by the cytosolic enzyme glycerol-3-phosphate dehydrogenase [NAD(+)] to synthesize sn-glycerol 3-phosphate. Second, the mitochondrial outer membrane enzyme glycerol-3-phosphate acyltransferase esterifies an acyl-group to the sn-1 position of sn-glycerol 3-phosphate to form 1-acyl-sn-glycerol 3-phosphate (lysophosphatidic acid or LPA). Third, the enzyme 1-acyl-sn-glycerol-3-phosphate acyltransferase converts LPA into phosphatidic acid (PA or 1,2-diacyl-sn-glycerol 3-phosphate) by esterifying an acyl-group to the sn-2 position of the glycerol backbone. PA is then transferred to the inner mitochondrial membrane to continue cardiolipin synthesis. Fourth, magnesium-dependent phosphatidate cytidylyltransferase catalyzes the conversion of PA into CDP-diacylglycerol. Fifth, CDP-diacylglycerol--glycerol-3-phosphate 3-phosphatidyltransferase synthesizes phosphatidylglycerophosphate (PGP). Sixth, phosphatidylglycerophosphatase and protein-tyrosine phosphatase dephosphorylates PGP to form phosphatidylglycerol (PG). Last, cardiolipin synthase catalyzes the synthesis of cardiolipin by transferring a phosphatidyl group from a second CDP-diacylglycerol to PG. It requires a divalent metal cation cofactor.

Reactions among these elements:
1. Dihydroxyacetone phosphate + NADH => Glycerol 3-phosphate + NAD; catalysed by Glycerol-3-phosphate dehydrogenase [NAD(+)], cytoplasmic (Gpd1)
2. Isotridecanoyl-CoA + Glycerol 3-phosphate => Coenzyme A + LysoPA(i-13:0/0:0); catalysed by Glycerol-3-phosphate acyltransferase

Proteins:
Glycerol-3-phosphate dehydrogenase [NAD(+)], cytoplasmic (Gpd1, P13707); 1-Acyl-sn-glycerol-3-phosphate acyltransferase epsilon (Agpat5, Q9D1E8); Phosphatidate cytidylyltransferase 2 (Cds2, Q99L43); CDP-diacylglycerol--glycerol-3-phosphate 3-phosphatidyltransferase, mitochondrial (Pgs1, Q8BHF7); Phosphatidylglycerophosphatase and protein-tyrosine phosphatase 1 (Ptpmt1, Q66GT5)

Metabolites:
Cytidine monophosphate; Cytidine triphosphate; Dihydroxyacetone phosphate; Glycerol 3-phosphate; Isotridecanoyl-CoA; LysoPA(i-13:0/0:0); NAD; NADH; PG(16:0/16:0); Tetradecanoyl-CoA 

References:
PMID 3027100, PMID 3755721, PMID 3015943, PMID 1721057, PMID 16682971, PMID 16141072